Glycerophospholipid metabolism in Alteromonas macleodii
Subsystem of MIT1002_PriorityList_SEED_model (C-CoMP-STC/GEM-mit1002), a genome-scale metabolic model of Alteromonas macleodii. It holds 7 reactions and 6 genes.
The model file names no subsystems; reactions are grouped by the subsystem or pathway that their identifiers have in BiGG, VMH, KEGG or MetaCyc, so a group may be only a fragment of its pathway.

1. sn-Glycero-3-phosphocholine glycerophosphohydrolase (rxn00758_c0), EC 3.1.4.2, 3.1.4.46
   H2O + Glycerophosphocholine → H+ + Glycerol-3-phosphate + Choline  (cytosol_0)
   Genes: MIT1002_01244 or MIT1002_00492

2. sn-Glycerol-3-phosphate:(acceptor) 2-oxidoreductase (rxn00616_c0), EC 1.1.5.3, 1.1.99.5
   FAD + H+ + Glycerol-3-phosphate ⇌ Glycerone-phosphate + FADH2  (cytosol_0)
   Genes: MIT1002_00200

3. sn-Glycerol-3-phosphate:NADP+ 2-oxidoreductase (rxn00612_c0), EC 1.1.1.94
   NADP + Glycerol-3-phosphate ⇌ NADPH + H+ + Glycerone-phosphate  (cytosol_0)
   Genes: MIT1002_00485

4. sn-Glycerol-3-phosphate:NAD+ 2-oxidoreductase (rxn00611_c0), EC 1.1.1.8, 1.1.1.94
   NAD + Glycerol-3-phosphate ⇌ NADH + H+ + Glycerone-phosphate  (cytosol_0)
   Genes: MIT1002_00485

5. CTP:sn-glycerol-3-phosphate cytidylyltransferase (rxn00621_c0), EC 2.7.7.39
   CTP + Glycerol-3-phosphate → PPi + CDPglycerol  (cytosol_0)
   Genes: MIT1002_02879

6. sn-Glycero-3-phosphoethanolamine glycerophosphohydrolase (rxn01073_c0), EC 3.1.4.2, 3.1.4.46
   H2O + Glycerophosphoethanolamine → H+ + Glycerol-3-phosphate + Aminoethanol  (cytosol_0)
   Genes: MIT1002_01244 or MIT1002_00492

7. Phsophatidyl-L-serine carboxy-lyase (rxn06090_c0), EC 4.1.1.65
   H+ + ps_BS → CO2 + Phosphatidylethanolamine  (cytosol_0)
   Genes: MIT1002_00494